AGORA2 Bacillus cereus K 5975c: Drug metabolism
Organism: Bacillus cereus K 5975c
8 reactions and 9 genes.

- 5-Aminosalicylic Acid (Mesalamine) + Acetyl-CoA => N-Acetyl-5-Aminosalicylic Acid + CoA in the cytosol. 5-aminosalicylic acid acetylation, encoded by 1053217.3.2176_48.peg or 1053217.3.2917_48.peg.
- O2 [extracellular space] + R788 (Fostamatinib) [extracellular space] => CO2 [extracellular space] + H+ [cytosol] + phosphate [cytosol] + R406 [extracellular space]. Glycerone Phosphate Phosphohydrolase (Fostamatinib), encoded by 1053217.3.1195.peg or 1053217.3.2639.peg.
- Chloramphenicol + H+ + NADPH <=> H2O + NADP+ + Nitrosochloramphenicol in the cytosol. Chloramphenicol Microbiota nitroreduction, encoded by 1053217.3.2323.peg or 1053217.3.2601.peg.
- Clonazepam + 3 H+ + 3 NADPH <=> 7-Aminoclonazepam + 2 H2O + 3 NADP+ in the cytosol. Clonazepam Microbiota nitroreduction, encoded by 1053217.3.2323.peg or 1053217.3.2601.peg.
- Gemcitabine + H2O + H+ => 2,2-Difluorodeoxyuridine + Ammonium in the cytosol. Cytidine Deaminase (Gemcitabine), encoded by 1053217.3.1242.peg or 1053217.3.3781.peg.
- 5-Fluorocytosine + H2O + H+ => 5-Fluorouracil + Ammonium in the cytosol. Cytosine Deaminase (5-Fluorocytosine), encoded by 1053217.3.1052.peg.
- Acetyl-CoA + Isoniazid <=> N-Acetylisoniazid + CoA in the cytosol. 5-aminosalicylic acid acetylation, encoded by 1053217.3.2176_48.peg or 1053217.3.2917_48.peg.
- 3 H+ + 3 NADPH + Nitrazepam, Benzalin, Neozepam <=> 7-Amino Nitrozepam + 2 H2O + 3 NADP+ in the cytosol. Nitrazepam Microbiota nitroreduction, encoded by 1053217.3.2323.peg or 1053217.3.2601.peg.